Purine metabolism in an organism or community that the file does not name
Subsystem of iOcol (maureencarey/paradigm), a genome-scale metabolic model of an organism or community that the file does not name. It holds 7 reactions and 3 genes.
The model file names no subsystems; reactions are grouped by the subsystem or pathway that their identifiers have in BiGG, VMH, KEGG or MetaCyc, so a group may be only a fragment of its pathway.

1. Nucleoside diphosphate kinase  ATPIDP (NDPK9), EC 2.7.4.6
   ATP + IDP -> ADP + ITP  (cytoplasm)

2. Guanylate cyclase (GUAC), EC 4.6.1.1, 4.6.1.2
   GTP -> 3',5'-Cyclic GMP + H+ + Diphosphate  (cytoplasm)
   Genes: M896_040470 or M896_121040

3. DGTP:pyruvate 2-O-phosphotransferase, cytosol (AGPOP), EC 2.7.1.40
   DGDP + H+ + Phosphoenolpyruvate -> DGTP + Pyruvate  (cytoplasm)
   Genes: M896_100090

4. ATP:GDP phosphotransferase, mitochondria (ATGDmc), EC 2.7.4.6
   ATP + GDP + H+ -> ADP + GTP  (cytoplasm)

5. ATP:dGDP phosphotransferase, mitochondria (ATDGDmc), EC 2.7.4.6
   ATP + DGDP + H+ -> ADP + DGTP  (cytoplasm)

6. (S)(+)-allantoin amidohydrolase (ATNAHc), EC 3.5.2.5
   Allantoin + H2O + H+ -> Allantoate  (cytoplasm)

7. Guanine deaminase (GUAD_1), EC 3.5.4.3
   Guanine + H2O + 2 H+ -> Ammonium + Xanthine  (cytoplasm)

Genes: M896_040470, M896_121040, M896_100090